One subsystem of AGORA2 Lachnospiraceae bacterium sp 8 1 57FAA, a genome-scale metabolic model of Lachnospiraceae bacterium sp 8 1 57FAA, version 2.01: 9 reactions and 9 genes.
Reactions are grouped by the subsystem they have in other AGORA2 strains.

- L-Aspartate 4-semialdehyde + Pyruvate <=> 4-hydroxy-tetrahydrodipicolinate + H2O + H+ in the cytoplasm. 4-hydroxy-tetrahydrodipicolinate synthase, encoded by 665951.3.2336.peg.
- 4-hydroxy-tetrahydrodipicolinate + H+ + NADH <=> H2O + NAD+ + 2,3,4,5-Tetrahydrodipicolinate in the cytoplasm. 4-hydroxy-tetrahydrodipicolinate reductase, encoded by 665951.3.1472.peg.
- LL-2,6-Diaminoheptanedioate + 2-Oxoglutarate <=> L-glutamate + H2O + H+ + 2,3,4,5-Tetrahydrodipicolinate in the cytoplasm. L,L-diaminopimelate aminotransferase (EC 2.6.1.83), encoded by 665951.3.peg.1709.
- H2O + N6-Acetyl-LL-2,6-diaminoheptanedioate <=> LL-2,6-Diaminoheptanedioate + Acetate in the cytoplasm. N-acetyl-L,L-diaminopimelate deacetylase (EC 3.5.1.47), encoded by 665951.3.1769_17.peg.
- LL-2,6-Diaminoheptanedioate <=> meso-2,6-Diaminoheptanedioate in the cytoplasm. diaminopimelate epimerase (EC 5.1.1.7), encoded by 665951.3.2312.peg.
- L-Aspartate 4-semialdehyde + Pyruvate => 2,3-Dihydrodipicolinate + 2 H2O + H+ in the cytoplasm. dihydrodipicolinate synthase (EC 4.3.3.7), encoded by 665951.3.peg.2336.
- 2,3-Dihydrodipicolinate + H+ + NADPH => NADP+ + 2,3,4,5-Tetrahydrodipicolinate in the cytoplasm. dihydrodipicolinate reductase (NADPH) (EC 1.3.1.26), encoded by 665951.3.peg.1472.
- L-2-Amino-6-oxopimelate => H2O + H+ + 2,3,4,5-Tetrahydrodipicolinate in the cytoplasm. L-2-Amino-6-oxopimelate conversion to 2,3,4,5-Tetrahydrodipicolinate (spontaneous), encoded by 665951.3.1709_12.peg.
- H+ + L-lysine => 1,5-Diaminopentane + CO2 in the cytoplasm. lysine decarboxylase (EC 4.1.1.18), encoded by 665951.3.peg.2611.

Subsystem: Lysine metabolism